AGORA2 Clostridium butyricum E4 str BoNT E BL5262: CoA synthesis
Organism: Clostridium butyricum E4 str BoNT E BL5262
11 reactions and 9 genes.

1. acyl-carrier protein synthase (ACPS1), EC 2.7.8.7
   apoprotein + CoA => acyl carrier protein + H+ + adenosine 3,5-bismonophosphate(4-)  (cytosol)
   Genes: g.2662.peg.3665

2. 3-methyl-2-oxobutanoate hydroxymethyltransferase (MOHMT), EC 2.1.2.11
   3-methyl-2-oxobutanoate + H2O + 5,10-Methylenetetrahydrofolate => 2-Dehydropantoate + 5,6,7,8-Tetrahydrofolate  (cytosol)
   Genes: 632245.3.2567.peg

3. 2-dehydropantoate 2-reductase (DPR), EC 1.1.1.169
   2-Dehydropantoate + H+ + NADPH => NADP+ + (R)-Pantoate  (cytosol)
   Genes: 632245.3.562.peg

4. pantothenate synthase (PANTS), EC 6.3.2.1
   beta-alanine + ATP + (R)-Pantoate => AMP + H+ + (R)-Pantothenate + Diphosphate  (cytosol)
   Genes: 632245.3.2568.peg

5. Pantothenate Kinase (PNTK), EC 2.7.1.33
   ATP + (R)-Pantothenate => D-4-Phosphopantothenate + ADP + H+  (cytosol)
   Genes: 632245.3.4088_9.peg

6. Phosphopantothenate-Cysteine Ligase (PPNCL3), EC 6.3.2.-, 6.3.2.5
   D-4-Phosphopantothenate + ATP + L-cysteine => N-((R)-4-Phosphopantothenoyl)-L-cysteine + AMP + H+ + Diphosphate  (cytosol)
   Genes: g.2662.peg.2139

7. Phosphopantothenoylcysteine Decarboxylase (PPCDC), EC 4.1.1.36
   N-((R)-4-Phosphopantothenoyl)-L-cysteine + H+ => CO2 + Pantetheine 4-phosphate  (cytosol)
   Genes: 632245.3.3123.peg

8. Phosphopantetheine Adenylyltransferase (Ec 2.7.7.3) (PTPAT)
   ATP + H+ + Pantetheine 4-phosphate => Dephospho-CoA + Diphosphate  (cytosol)
   Genes: 632245.3.3105_15.peg

9. Dephospho Coenzyme A Kinase (DPCOAK), EC 2.7.1.24
   ATP + Dephospho-CoA => ADP + CoA + H+  (cytosol)
   Genes: 632245.3.3519_12.peg

10. ATP:Pantothenate 4-Phosphotransferase (r0578), EC 2.7.1.33
   ATP + pantetheine <=> ADP + H+ + Pantetheine 4-phosphate  (cytosol)
   Genes: 632245.3.4088_9.peg

11. (R)-4-Phosphopantothenate:L-Cysteine Ligase Ec:6.3.2.5 (r0671)
   D-4-Phosphopantothenate + CTP + L-cysteine => N-((R)-4-Phosphopantothenoyl)-L-cysteine + CMP + H+ + Diphosphate  (cytosol)
   Genes: 632245.3.3123.peg

Genes: g.2662.peg.3665, 632245.3.3519_12.peg, 632245.3.562.peg, 632245.3.2567.peg, 632245.3.2568.peg, 632245.3.4088_9.peg, 632245.3.3123.peg, g.2662.peg.2139, 632245.3.3105_15.peg